A KEGG organism pathway
Organism: Aeromonas sp. ASNIH5 (Prokaryotes > Bacteria > other Gammaproteobacteria > Aeromonas)
Projected from a reference pathway through KEGG orthologs, so not all of it need apply to this organism.
Only part of this genome's gene assignments is listed here.

## Reaction sequence 1 (genes listed for only part of it)
1. L-Leucine <=> 4-Methyl-2-oxopentanoate. L-Leucine + 2-Oxoglutarate <=> 4-Methyl-2-oxopentanoate + L-Glutamate (R01090, EC 2.6.1.42). Catalysed by branched-chain amino acid aminotransferase: C2U30_13360.
2. 4-Methyl-2-oxopentanoate + Enzyme N6-(lipoyl)lysine => [Dihydrolipoyllysine-residue (2-methylpropanoyl)transferase] S-(3-methylbutanoyl)dihydrolipoyllysine. 4-Methyl-2-oxopentanoate + Thiamin diphosphate <=> 3-Methyl-1-hydroxybutyl-ThPP + CO2 (R07601, EC 1.2.4.4). Catalysed by 2-oxoisovalerate dehydrogenase E1 component subunit alpha: pdhA (C2U30_22280); 2-oxoisovalerate dehydrogenase E1 component subunit beta: C2U30_22285. Then: 3-Methyl-1-hydroxybutyl-ThPP + Enzyme N6-(lipoyl)lysine <=> [Dihydrolipoyllysine-residue (2-methylpropanoyl)transferase] S-(3-methylbutanoyl)dihydrolipoyllysine + Thiamin diphosphate (R07602, EC 1.2.4.4). Catalysed by 2-oxoisovalerate dehydrogenase E1 component subunit alpha: pdhA; 2-oxoisovalerate dehydrogenase E1 component subunit beta: C2U30_22285.
3. [Dihydrolipoyllysine-residue (2-methylpropanoyl)transferase] S-(3-methylbutanoyl)dihydrolipoyllysine => 3-Methylbutanoyl-CoA + Enzyme N6-(dihydrolipoyl)lysine. 3-Methylbutanoyl-CoA + Enzyme N6-(dihydrolipoyl)lysine <=> CoA + [Dihydrolipoyllysine-residue (2-methylpropanoyl)transferase] S-(3-methylbutanoyl)dihydrolipoyllysine (R04097, EC 2.3.1.168). Catalysed by 2-oxoisovalerate dehydrogenase E2 component (dihydrolipoyl transacylase): C2U30_22290.
4. Enzyme N6-(dihydrolipoyl)lysine => Enzyme N6-(lipoyl)lysine. Enzyme N6-(dihydrolipoyl)lysine + NAD+ <=> Enzyme N6-(lipoyl)lysine + NADH + H+ (R07618, EC 1.8.1.4). Catalysed by dihydrolipoyl dehydrogenase: lpdA (C2U30_17015).
5. From the product of step 3: 3-Methylbutanoyl-CoA => 3-Methylcrotonyl-CoA. Reaction R04095.
6. 3-Methylcrotonyl-CoA => 3-Methylglutaconyl-CoA. Reaction R04138.
7. 3-Methylglutaconyl-CoA <=> (S)-3-Hydroxy-3-methylglutaryl-CoA. Reaction R02085.
8. (S)-3-Hydroxy-3-methylglutaryl-CoA => Acetoacetate. (S)-3-Hydroxy-3-methylglutaryl-CoA <=> Acetyl-CoA + Acetoacetate (R01360, EC 4.1.3.4). Catalysed by hydroxymethylglutaryl-CoA lyase: C2U30_03840.

## Further reactions
  3-Methyl-2-oxobutanoic acid + Thiamin diphosphate => 2-Methyl-1-hydroxypropyl-ThPP. 3-Methyl-2-oxobutanoic acid + Thiamin diphosphate <=> 2-Methyl-1-hydroxypropyl-ThPP + CO2 (R07599, EC 1.2.4.4). Catalysed by 2-oxoisovalerate dehydrogenase E1 component subunit alpha: pdhA; 2-oxoisovalerate dehydrogenase E1 component subunit beta: C2U30_22285.
  2-Methyl-1-hydroxypropyl-ThPP + Enzyme N6-(lipoyl)lysine <=> [Dihydrolipoyllysine-residue (2-methylpropanoyl)transferase] S-(2-methylpropanoyl)dihydrolipoyllysine + Thiamin diphosphate (R07600, EC 1.2.4.4). Catalysed by 2-oxoisovalerate dehydrogenase E1 component subunit alpha: pdhA; 2-oxoisovalerate dehydrogenase E1 component subunit beta: C2U30_22285.
  (S)-3-Methyl-2-oxopentanoic acid + Thiamin diphosphate => 2-Methyl-1-hydroxybutyl-ThPP. (S)-3-Methyl-2-oxopentanoic acid + Thiamin diphosphate <=> 2-Methyl-1-hydroxybutyl-ThPP + CO2 (R07603, EC 1.2.4.4). Catalysed by 2-oxoisovalerate dehydrogenase E1 component subunit alpha: pdhA; 2-oxoisovalerate dehydrogenase E1 component subunit beta: C2U30_22285.
  Enzyme N6-(lipoyl)lysine + 2-Methyl-1-hydroxybutyl-ThPP => [Dihydrolipoyllysine-residue (2-methylpropanoyl)transferase] S-(2-methylbutanoyl)dihydrolipoyllysine + Thiamin diphosphate. 2-Methyl-1-hydroxybutyl-ThPP + Enzyme N6-(lipoyl)lysine <=> [Dihydrolipoyllysine-residue (2-methylpropanoyl)transferase] S-(2-methylbutanoyl)dihydrolipoyllysine + Thiamin diphosphate (R07604, EC 1.2.4.4). Catalysed by 2-oxoisovalerate dehydrogenase E1 component subunit alpha: pdhA; 2-oxoisovalerate dehydrogenase E1 component subunit beta: C2U30_22285.
  [Dihydrolipoyllysine-residue (2-methylpropanoyl)transferase] S-(2-methylbutanoyl)dihydrolipoyllysine => (S)-2-Methylbutanoyl-CoA + Enzyme N6-(dihydrolipoyl)lysine. (S)-2-Methylbutanoyl-CoA + Enzyme N6-(dihydrolipoyl)lysine <=> CoA + [Dihydrolipoyllysine-residue (2-methylpropanoyl)transferase] S-(2-methylbutanoyl)dihydrolipoyllysine (R03174, EC 2.3.1.168). Catalysed by 2-oxoisovalerate dehydrogenase E2 component (dihydrolipoyl transacylase): C2U30_22290.
  2-Methylbut-2-enoyl-CoA => (2S,3S)-3-Hydroxy-2-methylbutanoyl-CoA. (2S,3S)-3-Hydroxy-2-methylbutanoyl-CoA <=> 2-Methylbut-2-enoyl-CoA + H2O (R04204, EC 4.2.1.17). Catalysed by 3-hydroxyacyl-CoA dehydrogenase / enoyl-CoA hydratase / 3-hydroxybutyryl-CoA epimerase: fadJ (C2U30_03325); 3-hydroxyacyl-CoA dehydrogenase / enoyl-CoA hydratase / 3-hydroxybutyryl-CoA epimerase / enoyl-CoA isomerase: fadB (C2U30_15005).
  (2S,3S)-3-Hydroxy-2-methylbutanoyl-CoA <=> 2-Methylacetoacetyl-CoA. (2S,3S)-3-Hydroxy-2-methylbutanoyl-CoA + NAD+ <=> 2-Methylacetoacetyl-CoA + NADH + H+ (R04203, EC 1.1.1.35). Catalysed by 3-hydroxyacyl-CoA dehydrogenase / enoyl-CoA hydratase / 3-hydroxybutyryl-CoA epimerase: fadJ; 3-hydroxyacyl-CoA dehydrogenase / enoyl-CoA hydratase / 3-hydroxybutyryl-CoA epimerase / enoyl-CoA isomerase: fadB.
  2-Methylacetoacetyl-CoA => Propanoyl-CoA + Acetyl-CoA. Propanoyl-CoA + Acetyl-CoA <=> CoA + 2-Methylacetoacetyl-CoA (R00927, EC 2.3.1.16). Catalysed by acetyl-CoA acyltransferase: C2U30_15000.
  Acetyl-CoA <=> Acetoacetyl-CoA. 2 Acetyl-CoA <=> CoA + Acetoacetyl-CoA (R00238, EC 2.3.1.16, 2.3.1.9). Catalysed by acetyl-CoA C-acetyltransferase: C2U30_03390, C2U30_14280; acetyl-CoA acyltransferase: C2U30_15000.
  [Dihydrolipoyllysine-residue (2-methylpropanoyl)transferase] S-(2-methylpropanoyl)dihydrolipoyllysine => 2-Methylpropanoyl-CoA + Enzyme N6-(dihydrolipoyl)lysine. 2-Methylpropanoyl-CoA + Enzyme N6-(dihydrolipoyl)lysine <=> CoA + [Dihydrolipoyllysine-residue (2-methylpropanoyl)transferase] S-(2-methylpropanoyl)dihydrolipoyllysine (R02662, EC 2.3.1.168). Catalysed by 2-oxoisovalerate dehydrogenase E2 component (dihydrolipoyl transacylase): C2U30_22290.
  2-Methylprop-2-enoyl-CoA => (S)-3-Hydroxyisobutyryl-CoA. 2-Methylprop-2-enoyl-CoA + H2O <=> (S)-3-Hydroxyisobutyryl-CoA (R04224, EC 4.2.1.17). Catalysed by 3-hydroxyacyl-CoA dehydrogenase / enoyl-CoA hydratase / 3-hydroxybutyryl-CoA epimerase: fadJ; 3-hydroxyacyl-CoA dehydrogenase / enoyl-CoA hydratase / 3-hydroxybutyryl-CoA epimerase / enoyl-CoA isomerase: fadB.
  (S)-3-Hydroxyisobutyrate <=> (S)-Methylmalonate semialdehyde. (S)-3-Hydroxyisobutyrate + NAD+ <=> (S)-Methylmalonate semialdehyde + NADH + H+ (R05066, EC 1.1.1.31). Catalysed by 3-hydroxyisobutyrate dehydrogenase: mmsB (C2U30_03795).
  3-Methylcrotonyl-CoA <=> 3-Hydroxyisovaleryl-CoA. 3-Hydroxyisovaleryl-CoA <=> 3-Methylcrotonyl-CoA + H2O (R04137, EC 4.2.1.17). Catalysed by 3-hydroxyacyl-CoA dehydrogenase / enoyl-CoA hydratase / 3-hydroxybutyryl-CoA epimerase: fadJ; 3-hydroxyacyl-CoA dehydrogenase / enoyl-CoA hydratase / 3-hydroxybutyryl-CoA epimerase / enoyl-CoA isomerase: fadB.
  Acetoacetate => Acetoacetyl-CoA. ATP + Acetoacetate + CoA <=> AMP + Diphosphate + Acetoacetyl-CoA (R01357, EC 6.2.1.16). Catalysed by acetoacetyl-CoA synthetase: C2U30_15010.
  L-Valine <=> 3-Methyl-2-oxobutanoic acid. L-Valine + 2-Oxoglutarate <=> 3-Methyl-2-oxobutanoic acid + L-Glutamate (R01214, EC 2.6.1.42). Catalysed by branched-chain amino acid aminotransferase: C2U30_13360.
  2-Methyl-3-oxopropanoate => Propanoyl-CoA. 2-Methyl-3-oxopropanoate + CoA + NAD+ <=> Propanoyl-CoA + CO2 + NADH + H+ (R00922, EC 1.2.1.27). Catalysed by malonate-semialdehyde dehydrogenase (acetylating) / methylmalonate-semialdehyde dehydrogenase: mmsA (C2U30_03815), mmsA (C2U30_15505).
  L-Isoleucine <=> (S)-3-Methyl-2-oxopentanoic acid. L-Isoleucine + 2-Oxoglutarate <=> (S)-3-Methyl-2-oxopentanoic acid + L-Glutamate (R02199, EC 2.6.1.42). Catalysed by branched-chain amino acid aminotransferase: C2U30_13360.
  L-3-Aminoisobutanoate <=> (S)-Methylmalonate semialdehyde. L-Alanine + (S)-Methylmalonate semialdehyde <=> Pyruvate + L-3-Aminoisobutanoate (R04187, EC 2.6.1.18). Catalysed by beta-alanine--pyruvate transaminase: C2U30_15500.
  L-3-Aminoisobutanoate <=> (S)-Methylmalonate semialdehyde. L-3-Aminoisobutanoate + 2-Oxoglutarate <=> (S)-Methylmalonate semialdehyde + L-Glutamate (R04188, EC 2.6.1.22). Catalysed by 4-aminobutyrate aminotransferase / (S)-3-amino-2-methylpropionate transaminase / 5-aminovalerate transaminase: gabT (C2U30_21190).

The pathway described above: Valine, leucine and isoleucine degradation - Aeromonas sp. ASNIH5
KEGG pathway aes00280
Class: Metabolism > Amino acid metabolism

## Modules complete in this genome
  Leucine degradation, leucine => acetoacetate + acetyl-CoA (M00036)
